857099.9 (emmamglass/PATHGENN): Benzoate degradation
Organism: Streptococcus mutans OMZ175
7 reactions and 11 genes.
The model file names no subsystems; reactions are grouped by the subsystem or pathway that their identifiers have in BiGG, VMH, KEGG or MetaCyc, so a group may be only a fragment of its pathway.
The model names genes by KEGG entries, such as rsc:RCFBP_11121. These are probably homologs, not this organism's own genes.

1. 4-Carboxymuconolactone carboxy-lyase, EC 4.1.1.44
   4-Carboxymuconolactone + H+ -> CO2 + 3-oxoadipate-enol-lactone  (cytosol)
   Genes: rsc:RCFBP_11121 or smc:SmuNN2025_1311 or sgt:SGGB_0898 or frt:F7308_0288 or aui:APT62_03570 or vbc:C5Q97_18630

2. 4-Carboxymethylbut-3-en-4-olide enol-lactonohydrolase, EC 3.1.1.24
   3-oxoadipate-enol-lactone + H2O <-> 3-Oxoadipate + H+  (cytosol)
   Genes: tpyo:X956_01510 or strm:M444_06640

3. 2,3-dihydroxybenzenesulfonate 2,3-dioxygenase, EC 1.13.11.2
   3-Sulfocatechol + H2O + O2 -> 2-Hydroxymuconate + 2 H+ + Sulfite  (cytosol)
   Genes: ecas:ECBG_01523

4. 4-oxalocrotonate tautomerase, EC 5.3.2.-, 5.3.2.6
   2-Hydroxymuconate <-> 4-Oxalocrotonate  (cytosol)
   Genes: smu:SMU_1087

5. 2,3-Dihydroxybenzoate carboxy-lyase, EC 4.1.1.46
   2,3-Dihydroxybenzoate + H+ -> CO2 + Catechol  (cytosol)
   Genes: afa:UZ73_14555

6. Catechol:oxygen 2,3-oxidoreductase(decyclizing), EC 1.13.11.2
   Catechol + O2 -> 2-Hydroxymuconic semialdehyde + H+  (cytosol)
   Genes: ecas:ECBG_01523

7. 2-Hydroxymuconate-Semialdehyde Formylhydrolase, EC 3.7.1.9
   H2O + 2-Hydroxymuconic semialdehyde -> Formate + H+ + Oxopent-4-enoate  (cytosol)

Genes: tpyo:X956_01510, strm:M444_06640, rsc:RCFBP_11121, smc:SmuNN2025_1311, sgt:SGGB_0898, frt:F7308_0288, aui:APT62_03570, vbc:C5Q97_18630, ecas:ECBG_01523, smu:SMU_1087, afa:UZ73_14555